One subsystem of model_modified (SysBioChalmers/EnzymeConstrained_humanModels), a genome-scale metabolic model of Homo sapiens: 15 reactions and 368 genes.

1. Carboxylesterase, EC 3.1.1.1, 3.1.1.84, 3.1.1.56
   cocaine + H2O -> benzoate + ecgonine-methyl ester + H+  (cytosol)
   Genes: CES2

2. HMR_8645, EC 3.1.1.84
   cocaine + H2O -> benzoate + ecgonine-methyl ester + H+  (endoplasmic reticulum)
   Genes: CES2

3. HMR_9474, EC 2.1.1.6
   hippurate + SAM -> O-methylhippurate + SAH  (cytosol)
   Genes: COMT or LRRC51 or TOMT
   Evidence: PMID 4436409

4. GTP:5-Hydroxy-L-Lysine O-Phosphotransferase, EC 2.7.1.81
   GTP + L-hydroxylysine <-> GDP + 5-Phosphonooxy-L-lysine  (cytosol)
   Genes: HYKK

5. 5-Phosphonooxy-L-Lysine Phospho-Lyase, EC 4.2.3.134
   H2O + 5-Phosphonooxy-L-lysine -> 2-aminoadipate 6-semialdehyde + H+ + NH3 + Pi  (cytosol)
   Genes: PHYKPL

6. HMR_9571, EC 2.3.2.2
   gamma-glutamyl-beta-cyanoalanine + H2O -> glutamate + H+ + L-3-cyanoalanine  (extracellular)
   Genes: GGT1 or GGT7 or GGTLC3
   Evidence: PMID 1968061

7. HMR_9572, EC 2.3.2.2
   glutamate + 2 H+ + L-3-cyanoalanine -> CO2 + gamma-glutamyl-3-aminopropiononitrile + H2O  (extracellular)
   Genes: GGT1 or GGT7 or GGTLC3
   Evidence: PMID 1968061

8. HMR_9488, EC 2.7.11.19
   2 [phosphorylase B] + 4 ATP -> [phosphorylase A] + 4 ADP  (cytosol)
   Genes: PHKA2 or CALM2 or PHKG2 or CALM3 or CALM1

9. HMR_9489, EC 3.1.3.17
   [phosphorylase A] + 4 H2O -> 2 [phosphorylase B] + 4 Pi  (cytosol)

10. HMR_9493, EC 2.7.11.18
   m00190c + ATP -> [myosin light chain]-phosphate + ADP  (cytosol)
   Genes: MYLK or OBSL1

11. HMR_9494, EC 3.1.3.53
   [myosin light chain]-phosphate + H2O -> m00190c + Pi  (cytosol)

12. HMR_9516, EC 3.1.3.43
   [pyruvate dehydrogenase (acetyl transferring)]-phosphate + H2O -> [pyruvate dehydrogenase (acetyl transferring)] + Pi  (cytosol)
   Genes: PDP1 or PDP2

13. HMR_9517, EC 2.7.11.2
   [pyruvate dehydrogenase (acetyl transferring)] + ATP -> [pyruvate dehydrogenase (acetyl transferring)]-phosphate + ADP + H+  (cytosol)
   Genes: PDK4 or PDK2 or PDK3 or PDK1

14. HMR_9577, EC 2.7.11.1, 2.7.11.8, 2.7.11.9, 2.7.11.10, 2.7.11.11, 2.7.11.12, 2.7.11.13, 2.7.11.17, 2.7.11.21, 2.7.11.22, 2.7.11.24, 2.7.11.25, 2.7.11.30, 2.7.12.1, 2.7.12.2
   [protein] + ATP -> ADP + phosphoprotein  (cytosol)
   Genes: (TGFBR1 and TGFBR2) or (IKBKB and CHUK) or (CSNK2A2 and CSNK2A1) or (CDK8 and CDK19) or (RAF1 and BRAF) or CAMKK1 or MAP3K14 or MAP3K9 or MARK4 or CDKL5 or CDK11A or DYRK4 or MAP4K3 or MAP4K5 or CLK1 or PRKCH or VRK2 or MAP2K3 or TRIO or MAPK9 or EIF2AK2 or CDK14 or RIOK2 or CDK17 or WNK1 or HIPK2 or PKN2 or MAP2K4 or SLK or PRKCQ or CDK13 or ROCK1 or MAST4 or MAPK6 or CSNK2A2 or MAP4K4 or RPS6KA2 or PRKACA or MARK2 or STK10 or MAP3K13 or NUAK1 or MARK3 or MAP2K7 or ARAF or MKNK1 or MOK or STK17B or ULK2 or MAP3K4 or MAST2 or EIF2AK1 or NLK or AURKA or MAPKAPK5 or MAP3K20 or MAP3K1 or SRPK1 or CDC7 or MAST3 or MKNK2 or MAPK1 or CDKL1 or VRK1 or RPS6KA5 or SGK2 or STK4 or CSNK2A1 or RIOK3 or PIM2 or CDK16 or STK24 or MAPK3 or SGK3 or RIPK2 or STK3 or DMPK or VRK3 or AKT2 or PRKD2 or MAST1 or CDK6 or PRKAG2 or LIMK1 or TESK1 or MAPK8 or BMPR1A or MAP3K8 or RPS6KB1 or PRKAR1A or MAPK10 or HIPK3 or CAMKK2 or MAPK14 or STK38 or CILK1 or PRP4K or TTK or CERT1 or CLK4 or CSNK1A1 or PRKAR2A or NEK11 or MAPKAPK3 or ACVR2B or NEK4 or ACVR1 or STK16 or PASK or STK25 or PRKD3 or AAK1 or AKT3 or CDK18 or NEK2 or RPS6KA1 or STK11 or SGK1 or NEK6 or NEK9 or MASTL or ACVR2A or CIT or PKN1 or CDK2 or RIOK1 or GTF2F1 or STK35 or MAP2K2 or DYRK2 or PKMYT1 or EIF2AK4 or PRKCSH or STK33 or PAK4 or MAP3K10 or LATS1 or PRKAB2 or PRKAA1 or DSTYK or DCLK1 or CSNK1G2 or CDK7 or IRAK2 or CAMK1 or ROCK2 or STK26 or TAOK3 or SRPK2 or MAP3K7 or CDK4 or ACVR1B or NEK3 or RPS6KC1 or CDK9 or PRPF4 or PIM1 or RIPK1 or NEK1 or MAP2K5 or CDK15 or BMPR1B or BMP2K or MAP3K12 or ULK3 or PDPK1 or MINK1 or CSNK1D or AKT1 or PLK4 or MAP3K6 or PRKACB or DYRK3 or MAP3K21 or CDC42BPA or CAMK2D or PLK2 or TLK2 or CASK or TAF1 or CAMK2G or PAK1 or ATM or CHEK1 or TAOK2 or LATS2 or CSNK1G3 or NEK7 or UHMK1 or CAMK4 or PRKCA or LRRK1 or TNIK or CDK20 or BUB1B or SMG1 or DYRK1A or PINK1 or PSKH1 or KALRN or PKN3 or TAOK1 or SIK3 or NEK8 or RPS6KA4 or PRKAA2 or TSSK3 or MAPKAPK2 or HIPK1 or STK36 or NUAK2 or PRKCI or SNRK or PRKCD or STK17A or CDK5 or FASTK or MELK or STK32C or ILK or WEE1 or MAPK7 or PLK1 or CDK12 or DAPK3 or ULK4 or MAP4K2 or PBK or MLKL or MAP2K1 or CSNK1G1 or BUB1 or MAP3K2 or SIK2 or CDK1 or DCLK2 or PRKCE or EIF2AK3 or TP53RK or OXSR1 or MAP3K11 or PLK3 or ATR or RPS6KB2 or CLK2 or ULK1 or RPS6KA3 or ERN1 or GAK or AURKB or CLK3 or PAK2 or LIMK2 or CAMK1D or RIPK4 or TBK1 or CHEK2 or PRKX or IRAK1 or PRKD1 or CDK10 or MAPK11 or BCR or MAPK12 or PRKAR1B or LRRK2 or PIK3R4 or DAPK1 or MAP3K5 or IRAK4 or PIM3 or TLK1 or STK39 or CDC42BPB or MAP3K3 or BMPR2 or WHR1 or CSNK2B or STK38L or CSNK1E or CDK11B or CDK3 or PRKDC or IKBKE

15. HMR_9578, EC 3.1.3.16
   H2O + phosphoprotein -> [protein] + Pi  (cytosol)
   Genes: (PPP3CA and PPP3R1) or (PPP2R1A and PPP2CA) or (PPP2CB and PPP2R1A and PPP2R2A) or PPP5C or PHLPP2 or CTDP1 or PPP2R3A or DUSP12 or PHLPP1 or SSH1 or PPM1F or CDKN3 or PPM1A or PPP3CB or DUSP3 or PTPMT1 or DUSP16 or EPM2A or DUSP22 or PPM1G or PPP6C or PPP1R3C or DUSP1 or PPP3CC or RPAP2 or STYXL1 or DUSP9 or ILKAP or PPP2R1B or PPM1B or DUSP5 or SSH2 or DUSP10 or DUSP11 or CTDSP1 or CTDSPL or PPP4C or DUSP23 or SSU72 or PPM1K or DUSP7 or PPM1M or UBLCP1 or DUSP18 or ENSG00000167393 or PPM1D or PPP1CA or SSH3 or CTDSP2 or PPP1R2 or DUSP8 or PPP1CC or DUSP28 or PPP1CB or PGAM5 or DUSP14

Genes: CES2, COMT, LRRC51, TOMT, PHKA2, CALM2, PHKG2, CALM3, CALM1, MYLK, OBSL1, PDP1, PDP2, PDK4, PDK2, PDK3, PDK1, HYKK, PHYKPL, GGT1, GGT7, GGTLC3, TGFBR1, TGFBR2, IKBKB, CHUK, CSNK2A2, CSNK2A1, CDK8, CDK19, RAF1, BRAF, CAMKK1, MAP3K14, MAP3K9, MARK4, CDKL5, CDK11A, DYRK4, MAP4K3, MAP4K5, CLK1, PRKCH, VRK2, MAP2K3, TRIO, MAPK9, EIF2AK2, CDK14, RIOK2, CDK17, WNK1, HIPK2, PKN2, MAP2K4, SLK, PRKCQ, CDK13, ROCK1, MAST4, MAPK6, MAP4K4, RPS6KA2, PRKACA, MARK2, STK10, MAP3K13, NUAK1, MARK3, MAP2K7, ARAF, MKNK1, MOK, STK17B, ULK2, MAP3K4, MAST2, EIF2AK1, NLK, AURKA, MAPKAPK5, MAP3K20, MAP3K1, SRPK1, CDC7, MAST3, MKNK2, MAPK1, CDKL1, VRK1, RPS6KA5, SGK2, STK4, RIOK3, PIM2, CDK16, STK24, MAPK3, SGK3, RIPK2, STK3, DMPK, VRK3, AKT2, PRKD2, MAST1, CDK6, PRKAG2, LIMK1, TESK1, MAPK8, BMPR1A, MAP3K8, RPS6KB1, PRKAR1A, MAPK10, HIPK3, CAMKK2, MAPK14, STK38, CILK1, PRP4K, TTK, CERT1, CLK4, CSNK1A1, PRKAR2A, NEK11, MAPKAPK3, ACVR2B, NEK4, ACVR1, STK16, PASK, STK25, PRKD3, AAK1, AKT3, CDK18, NEK2, RPS6KA1, STK11, SGK1, NEK6, NEK9, MASTL, ACVR2A, CIT, PKN1, CDK2, RIOK1, GTF2F1, STK35, MAP2K2, DYRK2, PKMYT1, EIF2AK4, PRKCSH, STK33, PAK4, MAP3K10, LATS1, PRKAB2, PRKAA1, DSTYK, DCLK1, CSNK1G2, CDK7, IRAK2, CAMK1, ROCK2, STK26, TAOK3, SRPK2, MAP3K7, CDK4, ACVR1B, NEK3, RPS6KC1, CDK9, PRPF4, PIM1, RIPK1, NEK1, MAP2K5, CDK15, BMPR1B, BMP2K, MAP3K12, ULK3, PDPK1, MINK1, CSNK1D, AKT1, PLK4, MAP3K6, PRKACB, DYRK3, MAP3K21, CDC42BPA, CAMK2D, PLK2, TLK2, CASK, TAF1, CAMK2G, PAK1, ATM, CHEK1, TAOK2, LATS2, CSNK1G3, NEK7, UHMK1, CAMK4, PRKCA, LRRK1, TNIK, CDK20, BUB1B, SMG1, DYRK1A, PINK1, PSKH1, KALRN, PKN3, TAOK1, SIK3, NEK8, RPS6KA4, PRKAA2, TSSK3, MAPKAPK2, HIPK1, STK36, NUAK2, PRKCI, SNRK, PRKCD, STK17A, CDK5, FASTK, MELK, STK32C, ILK, WEE1, MAPK7, PLK1, CDK12, DAPK3, ULK4, MAP4K2, PBK, MLKL, MAP2K1, CSNK1G1, BUB1, MAP3K2, SIK2, CDK1, DCLK2, PRKCE, EIF2AK3, TP53RK, OXSR1, MAP3K11, PLK3, ATR, RPS6KB2, CLK2, ULK1, RPS6KA3, ERN1, GAK, AURKB, CLK3, PAK2, LIMK2, CAMK1D, RIPK4, TBK1, CHEK2, PRKX, IRAK1, PRKD1, CDK10, MAPK11, BCR, MAPK12, PRKAR1B, LRRK2, PIK3R4, DAPK1, MAP3K5, IRAK4, PIM3, TLK1, STK39, CDC42BPB, MAP3K3, BMPR2, WHR1, CSNK2B, STK38L, CSNK1E, CDK11B, CDK3, PRKDC, IKBKE, PPP3CA, PPP3R1, PPP2R1A, PPP2CA, PPP2CB, PPP2R2A, PPP5C, PHLPP2, CTDP1, PPP2R3A, DUSP12, PHLPP1, SSH1, PPM1F, CDKN3, PPM1A, PPP3CB, DUSP3, PTPMT1, DUSP16, EPM2A, DUSP22, PPM1G, PPP6C, PPP1R3C, DUSP1, PPP3CC, RPAP2, STYXL1, DUSP9, ILKAP, PPP2R1B, PPM1B, DUSP5, SSH2, DUSP10, DUSP11, CTDSP1, CTDSPL, PPP4C, DUSP23, SSU72, PPM1K, DUSP7, PPM1M, UBLCP1, DUSP18, ENSG00000167393, PPM1D, PPP1CA, SSH3, CTDSP2, PPP1R2, DUSP8, PPP1CC, DUSP28, PPP1CB, PGAM5, DUSP14

Subsystem: Isolated